AGORA2 Escherichia coli KTE16: Lipopolysaccharide biosynthesis
Organism: Escherichia coli KTE16
31 reactions and 34 genes.

- phosphate + Sucrose <=> D-Fructose + D-Glucose 1-phosphate in the cytosol. Glucosyltransferase IV, reversible (EC 2.4.1.-), encoded by WP_001350259.1.
- D-Arabinose 5-phosphate + H2O + Phosphoenolpyruvate <=> 3-Deoxy-D-manno-octulosonate 8-phosphate + phosphate in the cytosol. 3-deoxy-D-manno-octulosonic-acid 8-phosphate synthease, reversible (EC 2.5.1.55), encoded by WCY_RS14360.
- H2O + 3-Deoxy-D-manno-octulosonate 8-phosphate => 3-Deoxy-D-manno-2-octulosonate + phosphate in the cytosol. 3-deoxy-manno-octulosonate-8-phosphatase (EC 3.1.3.45), encoded by WCY_RS03605.
- CTP + 3-Deoxy-D-manno-2-octulosonate => CMP-3-deoxy-D-manno-octulosonate + Diphosphate in the cytosol. 3-deoxy-manno-octulosonate cytidylyltransferase (EC 2.7.7.38), encoded by (WCY_RS15920 or WCY_RS04880 or WP_000030761.1 or WP_000011612.1) or (WP_000922441.1 or WCY_RS20190).
- CMP-3-deoxy-D-manno-octulosonate + KDO-lipid IV(A) <=> CMP + H+ + KDO(2)-lipid IV(A) in the cytosol. 3-deoxy-D-manno-octulosonic acid transferase (EC 2.4.99.13), no gene assigned.
- Dodecanoyl-ACP (n-C12:0ACP) + KDO(2)-lipid IV(A) => acyl carrier protein + KDO(2)-lipid IV(A) with laurate in the cytosol. Endotoxin Synthesis (lauroyl transferase) (EC 2.3.1.-), encoded by WCY_RS11480 or WP_001295958.1 or WCY_RS15360 or WCY_RS08615.
- KDO(2)-lipid IV(A) with laurate + Myristoyl-ACP (n-C14:0ACP) => acyl carrier protein + KDO(2)-lipid (A) in the cytosol. Endotoxin Synthesis (myristoyl transferase) (EC 2.3.1.-), encoded by WP_001296141.1.
- ADP-L-glycero-D-manno-heptose + KDO(2)-lipid (A) => ADP + H+ + heptosyl-kdo2-lipidA in the cytosol. heptosyltransferase I (LPS core synthesis) (EC 2.4.1.-), encoded by WCY_RS01230.
- ADP-L-glycero-D-manno-heptose + heptosyl-kdo2-lipidA => ADP + H+ + heptosyl-heptosyl-kdo2-lipidA in the cytosol. heptosyltransferase II (LPS core synthesis) (EC 2.4.1.-), encoded by WCY_RS01235.
- ATP + heptosyl-heptosyl-kdo2-lipidA => ADP + H+ + phospho-heptosyl-heptosyl-kdo2-lipidA in the cytosol. LPS heptose kinase I (LPS core synthesis) (EC 2.7.1.166), encoded by WCY_RS01195.
- ADP-L-glycero-D-manno-heptose + phospho-heptosyl-heptosyl-kdo2-lipidA => ADP + H+ + heptosyl-phospho-heptosyl-heptosyl-kdo2-lipidA in the cytosol. heptosyltransferase III (LPS core synthesis) (EC 2.4.1.-), encoded by WCY_RS01185.
- ATP + heptosyl-phospho-heptosyl-heptosyl-kdo2-lipidA => ADP + H+ + phospho-heptosyl-phospho-heptosyl-heptosyl-kdo2-lipidA in the cytosol. LPS heptose kinase II (LPS core synthesis) (EC 2.7.1.167), encoded by WCY_RS01210.
- CMP-3-deoxy-D-manno-octulosonate + phospho-heptosyl-phospho-heptosyl-heptosyl-kdo2-lipidA => CMP + H+ + kdo-phospho-heptosyl-phospho-heptosyl-heptosyl-kdo2-lipidA in the cytosol. 3-deoxy-D-manno-octulosonic acid transferase III (LPS core biosynthesis) (EC 2.4.99.12), no gene assigned.
- dTDP-L-rhamnose + kdo-phospho-heptosyl-phospho-heptosyl-heptosyl-kdo2-lipidA => dTDP + H+ + inner core oligosaccharide lipid A (E coli) in the cytosol. rhamnosyltransferase I (LPS core biosynthesis) (EC 2.4.1.-), no gene assigned.
- inner core oligosaccharide lipid A (E coli) + UDPglucose => glucosyl-inner core oligosaccharide lipid A + H+ + UDP in the cytosol. glucosyltransferase I (LPS core synthesis) (EC 2.4.1.-), encoded by WCY_RS01190.
- glucosyl-inner core oligosaccharide lipid A + UDPglucose => galactosyl-glucosyl-inner core oligosaccharide lipid A + H+ + UDP in the cytosol. galactosyltransferase I (LPS core synthesis) (EC 2.4.1.-), no gene assigned.
- galactosyl-glucosyl-inner core oligosaccharide lipid A + UDPglucose => glucosyl-galactosyl-glucosyl-inner core oligosaccharide lipid A + H+ + UDP in the cytosol. glucosyltransferase II (LPS core synthesis) (EC 2.4.1.-), no gene assigned.
- glucosyl-galactosyl-glucosyl-inner core oligosaccharide lipid A + UDPglucose => glucosyl-glucosyl-galactosyl-glucosyl-inner core oligosaccharide lipid A + H+ + UDP in the cytosol. glucosyltransferase III (LPS core synthesis) (EC 2.4.1.-), encoded by WCY_RS01215.
- ADP-L-glycero-D-manno-heptose + glucosyl-glucosyl-galactosyl-glucosyl-inner core oligosaccharide lipid A => ADP + core oligosaccharide lipid A + H+ in the cytosol. heptosyltransferase IV (LPS core synthesis) (EC 2.4.1.56), no gene assigned.
- CMP-3-deoxy-D-manno-octulosonate + 2,3,23-Tetrakis(beta-hydroxymyristoyl)-D-glucosaminyl-1,6-beta-D-glucosamine 1,4-bisphosphate => CMP + H+ + KDO-lipid IV(A) in the cytosol. 3-deoxy-D-manno-octulosonic acid transferase (EC 2.4.99.12), no gene assigned.
- Sedoheptulose 7-phosphate <=> D-Glycero-D-manno-heptose 7-phosphate in the cytosol. sedoheptulose 7-phosphate isomerase (reversible) (EC 5.3.1.-), no gene assigned.
- ATP + D-Glycero-D-manno-heptose 7-phosphate => ADP + D-Glycero-D-manno-heptose 1,7-bisphosphate + H+ in the cytosol. D-glycero-D-manno-heptose 7-phosphate kinase (EC 2.7.1.167, 2.7.7.70), no gene assigned.
- D-Glycero-D-manno-heptose 1,7-bisphosphate + H2O => D-Glycero-D-manno-heptose 1-phosphate + phosphate in the cytosol. D-glycero-D-manno-heptose 1,7-bisphosphate phosphatase (EC 3.1.3.82, 3.1.3.83), encoded by WCY_RS20060 or WP_001350296.1.
- ATP + D-Glycero-D-manno-heptose 1-phosphate + H+ => ADP-D-glycero-D-manno-heptose + Diphosphate in the cytosol. D-glycero-D-manno-hepose 1-phosphate adenyltransferase (EC 2.7.1.167, 2.7.7.70), no gene assigned.
- ADP-D-glycero-D-manno-heptose => ADP-L-glycero-D-manno-heptose in the cytosol. ADP-D-glycero-D-manno-heptose epimerase (EC 5.1.3.20), encoded by WCY_RS01240 or WP_001298082.1.
- dTDP-4-dehydro-6-deoxy-L-mannose(2-) + H+ + NADPH <=> dTDP-L-rhamnose + NADP+ in the cytosol. dTDP-4-dehydrorhamnose reductase, reversible (EC 1.1.1.133), encoded by WCY_RS10160 or WCY_RS10160.
- H2O + UDP-3-O-(3-hydroxytetradecanoyl)-N-acetylglucosamine => Acetate + UDP-3-O-(3-hydroxytetradecanoyl)-D-glucosamine in the cytosol. UDP-3-O-acetylglucosamine deacetylase (EC 3.5.1.108), encoded by WP_000595482.1 or WCY_RS20585.
- (R)-3-Hydroxytetradecanoyl-[acyl-carrier protein] + UDP-3-O-(3-hydroxytetradecanoyl)-D-glucosamine => acyl carrier protein + H+ + UDP-2,3-bis(3-hydroxytetradecanoyl)glucosamine in the cytosol. UDP-3-O-(3-hydroxymyristoyl)glucosamine acyltransferase (EC 2.3.1.191), encoded by WCY_RS20170.
- 2,3-Bis(3-hydroxytetradecanoyl)-beta-D-glucosaminyl 1-phosphate + UDP-2,3-bis(3-hydroxytetradecanoyl)glucosamine => H+ + Lipid A Disaccharide + UDP in the cytosol. Lipid A disaccaride synthase (EC 2.4.1.182), encoded by WP_000139678.1 or WCY_RS20155.
- ATP + Lipid A Disaccharide => ADP + H+ + 2,3,23-Tetrakis(beta-hydroxymyristoyl)-D-glucosaminyl-1,6-beta-D-glucosamine 1,4-bisphosphate in the cytosol. Tetraacyldisaccharide 4kinase (EC 2.7.1.130), encoded by WCY_RS15935 or WP_000570557.1.
- H2O + UDP-2,3-bis(3-hydroxytetradecanoyl)glucosamine => 2 H+ + 2,3-Bis(3-hydroxytetradecanoyl)-beta-D-glucosaminyl 1-phosphate + UMP in the cytosol. UDP-sugar hydrolase (EC 3.6.1.45), encoded by WCY_RS18090.

Genes: WCY_RS01240, WP_001298082.1, WCY_RS11480, WP_001295958.1, WCY_RS15360, WCY_RS08615, WP_001296141.1, WCY_RS01190, WCY_RS01215, WP_001350259.1, WCY_RS20060, WP_001350296.1, WCY_RS01195, WCY_RS01210, WCY_RS01230, WCY_RS01235, WCY_RS01185, WCY_RS15920, WCY_RS04880, WP_000030761.1, WP_000011612.1, WP_000922441.1, WCY_RS20190, WCY_RS03605, WCY_RS14360, WP_000139678.1, WCY_RS20155, WCY_RS10160, WCY_RS15935, WP_000570557.1, WCY_RS20170, WP_000595482.1, WCY_RS20585, WCY_RS18090